filtered-Reactions.tbl (DriesClose/Validation-PaRMMoSaHN): L-isoleucine biosynthesis V
Organism: an organism or community that the file does not name
6 reactions and 1 gene.

reaction | equation | compartment | EC | gene rule | PMID
rxn00175_c0: Acetate:CoA ligase (AMP-forming) | ATP + CoA + Acetate => PPi + H+ + AMP + Acetyl-CoA | cytosol | 6.2.1.1 | - | -
rxn00226_c0: ATP:acetate adenylyltransferase | ATP + Acetate => PPi + Acetyl adenylate | cytosol | 6.2.1.1 | - | -
rxn00176_c0: acetyl adenylate:CoA acetyltransferase | CoA + Acetyl adenylate => H+ + AMP + Acetyl-CoA | cytosol | 6.2.1.1 | - | -
rxn00806_c0: L-Leucine:2-oxoglutarate aminotransferase | 2-Oxoglutarate + L-Leucine <=> L-Glutamate + 4MOP | cytosol | 2.6.1.42 | KDHFCO_06155 | -
rxn00903_c0: L-Valine:2-oxoglutarate aminotransferase | 2-Oxoglutarate + L-Valine <=> L-Glutamate + 3-Methyl-2-oxobutanoate | cytosol | 2.6.1.42 | KDHFCO_06155 | -
rxn01575_c0: L-Isoleucine:2-oxoglutarate aminotransferase | 2-Oxoglutarate + L-Isoleucine <=> L-Glutamate + 3MOP | cytosol | 2.6.1.42 | KDHFCO_06155 | -